Sphingolipid metabolism in Bacillus amyloliquefaciens IT-45
Subsystem of Path2Models BMID000000142558, a genome-scale metabolic model of Bacillus amyloliquefaciens IT-45. It holds 3 reactions and 2 genes.
The model assigns no subsystems; reactions are grouped by the KEGG pathway of their KEGG reaction, so a group may be only a fragment of its pathway. Arrows are two-way because the pipeline did not curate directions.

1. Digalactosylceramide galactohydrolase, EC 3.2.1.22
   H2O + lactosyl-N-acylsphingosine <-> D-galactosyl-N-acylsphingosine + D-galactopyranose  (intracellular)
   Genes: KSO_005440

2. D-Glucosyl-N-acylsphingosine glucohydrolase, EC 3.2.1.45, 3.2.1.62
   H2O + beta-D-glucosyl-(1<->1)-ceramide <-> N-acylsphingosine + D-glucopyranose  (intracellular)
   Genes: KSO_009675

3. UDP-glucose:N-acylsphingosine D-glucosyltransferase, EC 2.4.1.80
   H(+) + UDP + beta-D-glucosyl-(1<->1)-ceramide <-> N-acylsphingosine + UDP-D-glucose(2-)  (intracellular)
   Genes: KSO_009675

Genes: KSO_005440, KSO_009675